# Starch and sucrose metabolism - Staphylococcus aureus subsp. aureus ST228/16125 (MRSA)
KEGG pathway sauw00500
Organism: Staphylococcus aureus subsp. aureus ST228/16125 (MRSA) (Prokaryotes > Bacteria > Bacilli > Staphylococcus)
Genes are placed on KEGG's reference pathway by orthology. The organism may not use every step.
Class: Metabolism > Carbohydrate metabolism

## Reactions
D-Glucose 1-phosphate => UDP-glucose. UTP + D-Glucose 1-phosphate <=> Diphosphate + UDP-glucose (R00289, EC 2.7.7.9). Catalysed by UTP--glucose-1-phosphate uridylyltransferase: gtaB (SAI5S5_1018540).
D-Glucose 1-phosphate <=> D-Glucose 6-phosphate (R08639, EC 5.4.2.2). Catalysed by phosphoglucomutase: SAI5S5_1018490.
D-Glucose => D-Glucose 6-phosphate. ATP + D-Glucose <=> ADP + D-Glucose 6-phosphate (R00299, EC 2.7.1.2). Catalysed by glucokinase: glcK (SAI5S5_1011190).
D-Glucose 6-phosphate <=> D-Fructose 6-phosphate (R00771, EC 5.3.1.9). Catalysed by glucose-6-phosphate isomerase: pgi (SAI5S5_1006700).
alpha,alpha'-Trehalose 6-phosphate => D-Glucose + D-Glucose 6-phosphate. H2O + alpha,alpha'-Trehalose 6-phosphate <=> D-Glucose + D-Glucose 6-phosphate (R00837, EC 3.2.1.93). Catalysed by trehalose-6-phosphate hydrolase: SAI5S5_1003480.
alpha,alpha-Trehalose => alpha,alpha'-Trehalose 6-phosphate. alpha,alpha-Trehalose + Protein N(pi)-phospho-L-histidine <=> alpha,alpha'-Trehalose 6-phosphate + Protein histidine (R02780, EC 2.7.1.201). Catalysed by sugar PTS system EIIA component: crr (SAI5S5_1010250); trehalose PTS system EIIBC or EIIBCA component: treP (SAI5S5_1003470).
6-Phospho-beta-D-glucosyl-(1,4)-D-glucose => D-Glucose 6-phosphate + D-Glucose. 6-Phospho-beta-D-glucosyl-(1,4)-D-glucose + H2O <=> D-Glucose + D-Glucose 6-phosphate (R00839, EC 3.2.1.86). Catalysed by 6-phospho-beta-glucosidase: bglA (SAI5S5_1002050).
Maltose => D-Glucose. Maltose + H2O <=> 2 D-Glucose (R00028, EC 3.2.1.20). Catalysed by alpha-glucosidase: SAI5S5_1010920.
Maltose => Maltose 6'-phosphate. Protein N(pi)-phospho-L-histidine + Maltose <=> Protein histidine + Maltose 6'-phosphate (R04111, EC 2.7.1.208). Catalysed by alpha-glucoside PTS system EIICB component: glvC (SAI5S5_1017090); sugar PTS system EIIA component: crr; maltose/glucose PTS system EIICB component: SAI5S5_1001840.
Sucrose => D-Glucose + D-Fructose. Sucrose + H2O <=> D-Fructose + D-Glucose (R00801, EC 3.2.1.20, 3.2.1.26). Catalysed by alpha-glucosidase: SAI5S5_1010920; beta-fructofuranosidase: scrB (SAI5S5_1014930).
D-Fructose => D-Fructose 6-phosphate. ATP + D-Fructose <=> ADP + D-Fructose 6-phosphate (R00760, EC 2.7.1.4). Catalysed by fructokinase: SAI5S5_1014920.
Sucrose => Sucrose 6-phosphate. Sucrose + Protein N(pi)-phospho-L-histidine <=> Sucrose 6-phosphate + Protein histidine (R00811, EC 2.7.1.211). Catalysed by sucrose PTS system EIIBCA or EIIBC component: SAI5S5_1001410, scrA (SAI5S5_1017570).
Sucrose 6-phosphate => D-Fructose + D-Glucose 6-phosphate. Sucrose 6-phosphate + H2O <=> D-Fructose + D-Glucose 6-phosphate (R03921, EC 3.2.1.26). Catalysed by beta-fructofuranosidase: scrB.
